Path2Models BMID000000141100: Nitrotoluene degradation
Organism: Dickeya dadantii (strain Ech703)
4 reactions and 3 genes.
The model assigns no subsystems; reactions are grouped by the KEGG pathway of their KEGG reaction, so a group may be only a fragment of its pathway. Arrows are two-way because the pipeline did not curate directions.

reaction | equation | compartment | EC | gene rule | PMID
R08034 | 2,4-Diamino-6-nitrotoluene <=> 2,4-Diamino-6-hydroxylaminotoluene | intracellular | 1.12.7.2, 1.12.99.6, 1.2.7.1, 1.2.7.4, 1.2.99.2, 2.1.1.245 | Dd703_2531 or Dd703_2534 | -
R08042 | H2O + 2-hydroxylamino-4,6-dinitrotoluene + 2 NAD(+) <=> 2 H(+) + 2 NADH(2-) + 2,4,6-trinitrotoluene | intracellular | 1.-.-.- | Dd703_2290 | -
R08017 | 2 H(+) + 2 NADH(2-) + 2,4,6-trinitrotoluene <=> 4-hydroxylamino-2,6-dinitrotoluene + H2O + 2 NAD(+) | intracellular | 1.-.-.- | Dd703_2290 | -
R08014 | 2 H(+) + 2,4,6-trinitrotoluene + 2 NADPH <=> 4-hydroxylamino-2,6-dinitrotoluene + H2O + 2 NADP(+) | intracellular | 1.-.-.-, 1.7.1.- | Dd703_2290 | -

Genes: Dd703_2531, Dd703_2534, Dd703_2290